# Shigellosis - Escherichia coli O7:K1 CE10
KEGG pathway eoc05131
Organism: Escherichia coli O7:K1 CE10 (Prokaryotes > Bacteria > Enterobacteria > Escherichia)
Genes are placed on KEGG's reference pathway by orthology. The organism may not use every step.
Class: Human Diseases > Infectious disease: bacterial

Shigellosis, or bacillary dysentery, is an intestinal infection caused by Shigella, a genus of enterobacteria. Shigella are potential food-borne pathogens that are capable of colonizing the intestinal epithelium by exploiting epithelial-cell functions and circumventing the host innate immune response. During basolateral entry into the host-cell cytoplasm, Shigella deliver a subset of effectors into the host cells through the type III secretion system. The effectors induce membrane ruffling through the stimulation of the Rac1-WAVE-Arp2/3 pathway, enabling bacterial entry into the epithelial cells. During multiplication within the cells, Shigella secrete another subset of effectors. VirG induces actin polymerization at one pole of the bacteria, allowing the bacteria to spread intracellularly and to infect adjacent cells. OspF, OspG and IpaH(9.8) downregulate the production of proinflammatory cytokines such as IL-8, helping bacteria circumvent the innate immune response.

[Genes]
* fliC (CE10_2208): flagellar filament structural protein (flagellin) [K02406]
* prgI (CE10_3286): type III secretion system needle protein [K03221]
* yadN (CE10_0145): putative fimbrial-like adhesin protein [K07345]
* ycbQ (CE10_0966): putative fimbrial-like adhesin protein [K07345]
* ycbU (CE10_0970): putative fimbrial-like adhesin protein [K07345]
* lpfA (CE10_4373): putative major fimbrial subunit [K07345]
* fimA (CE10_5058): major type 1 subunit fimbrin (pilin) [K07345]
* sipB (CE10_4294): putative type III cell invasion protein [K13285]
* sipD (CE10_4296): putative type III effector protein [K13287]
* eprJ (CE10_3285): type III secretion apparatus protein EprJ [K22487]
